Arachidonic acid metabolism in Streptococcus intermedius (strain JTH08)
Subsystem of Path2Models BMID000000142438, a genome-scale metabolic model of Streptococcus intermedius (strain JTH08). It holds 2 reactions and 1 gene.
The model assigns no subsystems; reactions are grouped by the KEGG pathway of their KEGG reaction, so a group may be only a fragment of its pathway. Arrows are two-way because the pipeline did not curate directions.

reaction | equation | compartment | EC | gene rule | PMID
MNXR17089_i: Glutathione: 15-HPETE oxidoreductase | 15(S)-HPETE(1-) + 2 glutathione ⇌ glutathione disulfide(2-) + H2O + 15(S)-HETE(1-) | intracellular | 1.11.1.9 | SCIM_1363 | -
MNXR60350_i: Glutathione: 5-HPETE oxidoreductase | 2 glutathione + 5(S)-HPTE ⇌ glutathione disulfide(2-) + H2O + 5-hydroxy-6E,8Z,11Z,14Z-icosatetraenoate | intracellular | 1.11.1.9 | SCIM_1363 | -